40041.89 (emmamglass/PATHGENN): Amino sugar and nucleotide sugar metabolism
Organism: Streptococcus equi subsp. zooepidemicus
13 reactions and 19 genes.
The model file names no subsystems; reactions are grouped by the subsystem or pathway that their identifiers have in BiGG, VMH, KEGG or MetaCyc, so a group may be only a fragment of its pathway.
Gene identifiers with a prefix, such as smb:smi_1537, appear to be sequence matches in KEGG and can belong to other species.

1. chitobiose N-acetylglucosaminohydrolase (rxn15005_c), EC 3.2.1.52
   H2O + Chitobiose <-> 2 N-Acetyl-beta-D-glucosamine  (cytosol)
   Genes: smb:smi_1537 or abra:BN85314460 or sezo:SeseC_00848 or fbe:FF125_09250 or rbar:AWN76_000305

2. N-Acetylneuraminate pyruvate-lyase (N-acetyl-D-mannosamine-forming) (rxn15267_c), EC 4.1.3.3
   5-acetamido-3,5-dideoxy-D-glycero-beta-D-galacto-non-2-ulopyranosonate <-> N-Acetyl-D-mannosamine + Pyruvate  (cytosol)
   Genes: seq:SZO_17060

3. Protein-N(pai)-phosphohistidine:sugar N(pai)-phosphotransferase (rxn15746_c), EC 2.7.1.69
   N-Acetylmuramate + Protein N-pros-phosphohistidine <-> 2-acetamido-3-O-[(1R)-1-carboxylatoethyl]-2-deoxy-6-O-phosphonato-beta-D-glucopyranose + Protein histidine  (cytosol)
   Genes: sez:Sez_0243

4. N-Acetyl-D-glucosamine 6-phosphate 2-epimerase (rxn01506_c), EC 5.1.3.9
   N-Acetyl-D-glucosamine 6-phosphate <-> N-Acetylmannosamine 6-phosphate  (cytosol)
   Genes: sezo:SeseC_00291 or seq:SZO_17120

5. UDP-N-acetylmuramate:NADP+ oxidoreductase (rxn02285_c), EC 1.1.1.158, 1.3.1.98
   NADP + UDP-MurNAc <-> NADPH + H+ + UDP-N-acetylglucosamine enolpyruvate  (cytosol)
   Genes: seu:SEQ_1128

6. UDP-N-acetylmuramate:NADP+ oxidoreductase (rxn02284_c), EC 1.1.1.158, 1.3.1.98
   UDP-MurNAc + NAD <-> NADH + H+ + UDP-N-acetylglucosamine enolpyruvate  (cytosol)
   Genes: seu:SEQ_1128

7. N-Acetyl-D-glucosamine-6-phosphate amidohydrolase (rxn01484_c), EC 3.5.1.25
   H2O + N-Acetyl-D-glucosamine 6-phosphate <-> Acetate + D-Glucosamine phosphate  (cytosol)
   Genes: sez:Sez_0477

8. D-Glucosamine-6-Phosphate Aminohydrolase (Ketol Isomerizing) (rxn15061_c), EC 3.5.99.6
   D-Glucosamine phosphate + H2O <-> NH3 + 6-O-phosphonato-beta-D-fructofuranose  (cytosol)
   Genes: sez:Sez_0658

9. Phosphoglucosamine Mutase (rxn32450_c), EC 5.4.2.10
   D-Glucosamine phosphate <-> D-Glucosamine1-phosphate  (cytosol)
   Genes: sez:Sez_1211

10. Glucosamine-1-Phosphate N-Acetyltransferase (rxn30020_c), EC 2.3.1.157
   D-Glucosamine1-phosphate + Acetyl-CoA -> CoA + H+ + N-Acetyl-D-glucosamine1-phosphate  (cytosol)
   Genes: sez:Sez_1474 or sezo:SeseC_00234

11. Udp-N-Acetylglucosamine Diphosphorylase (rxn30068_c), EC 2.7.7.23
   N-Acetyl-D-glucosamine1-phosphate + UTP <-> PPi + UDP-N-acetylglucosamine  (cytosol)
   Genes: sez:Sez_1474 or sezo:SeseC_00234

12. Phosphoenolpyruvate:Udp-N-Acetyl-D-Glucosamine 1-Carboxyvinyl-Transferase (rxn00461_c), EC 2.5.1.7
   UDP-N-acetylglucosamine + Phosphoenolpyruvate -> UDP-N-acetylglucosamine enolpyruvate + Phosphate  (cytosol)
   Genes: dco:SAMEA4475696_1608 or sezo:SeseC_00830 or seq:SZO_11600 or orn:DV701_03615

13. UDP-N-acetyl-D-glucosamine 2-epimerase (rxn00297_c), EC 5.1.3.14
   UDP-N-acetylglucosamine <-> UDP-N-acetyl-D-mannosamine  (cytosol)